Pyrimidine metabolism in Lactobacillus jensenii IM1
Subsystem of Lactobacillus jensenii IM1 (Tjmoutinho/Lactobacillus), a genome-scale metabolic model of Lactobacillus jensenii IM1. It holds 36 reactions and 25 genes.
The model file names no subsystems; reactions are grouped by the subsystem or pathway that their identifiers have in BiGG, VMH, KEGG or MetaCyc, so a group may be only a fragment of its pathway.

reaction | equation | compartment | EC | gene rule | PMID
rxn00364_c: ATP:CMP phosphotransferase | ATP + CMP + H+ <-> ADP + CDP | cytosol | 2.7.4.14, 2.7.4.25 | 1434656_._3_._peg_._896 | -
rxn00409_c: ATP:CDP phosphotransferase | ATP + CDP <-> ADP + CTP | cytosol | 2.7.4.6 | 1434656_._3_._peg_._1485 | -
rxn05235_c: 2'-Deoxyuridine 5'-triphosphate:oxydized-thioredoxin 2'-oxidoreductase | CTP + trdrd -> H2O + dCTP + trdox | cytosol | 1.17.4.2 | 1434656_._3_._peg_._95 | -
rxn01673_c: ATP:dCDP phosphotransferase | ATP + dCDP <-> ADP + dCTP | cytosol | 2.7.4.6 | 1434656_._3_._peg_._1485 | -
rxn05059_c: dCTP aminohydrolase (dUMP-forming) | 2 H2O + dCTP <-> PPi + NH3 + H+ + dUMP | cytosol | 3.5.4.30 | 1434656_._3_._peg_._484 | -
rxn01518_c: ATP:deoxyuridine 5'-phosphotransferase | ATP + Deoxyuridine <-> ADP + H+ + dUMP | cytosol | 2.7.1.21 | 1434656_._3_._peg_._147 | -
rxn01517_c: ATP:dUMP phosphotransferase | ATP + H+ + dUMP <-> ADP + dUDP | cytosol | 2.7.4.4, 2.7.4.9 | 1434656_._3_._peg_._326 | -
rxn01678_c: ATP:dUDP phosphotransferase | ATP + dUDP <-> ADP + dUTP | cytosol | 2.7.4.6 | 1434656_._3_._peg_._1485 | -
rxn01519_c: dUTP nucleotidohydrolase | H2O + dUTP -> PPi + 2 H+ + dUMP | cytosol | 3.6.1.19, 3.6.1.23 | 1434656_._3_._peg_._396 or 1434656_._3_._peg_._1383 | -
rxn01520_c: 5,10-Methylenetetrahydrofolate:dUMP C-methyltransferase | 5-10-Methylenetetrahydrofolate + dUMP -> dTMP + Dihydrofolate | cytosol | 2.1.1.45 | 1434656_._3_._peg_._534 | -
rxn01143_c: ATP:thymidine 5'-phosphotransferase | ATP + Thymidine <-> ADP + H+ + dTMP | cytosol | 2.7.1.21 | 1434656_._3_._peg_._147 | -
rxn01513_c: ATP:dTMP phosphotransferase | ATP + H+ + dTMP <-> ADP + dTDP | cytosol | 2.7.4.12, 2.7.4.13, 2.7.4.9 | 1434656_._3_._peg_._422 | -
rxn01512_c: ATP:dTDP phosphotransferase | ATP + dTDP <-> ADP + TTP | cytosol | 2.7.4.6 | 1434656_._3_._peg_._1485 | -
rxn05289_c: NADPH:oxidized-thioredoxin oxidoreductase | NADPH + H+ + trdox <-> NADP + trdrd | cytosol | 1.6.4.5, 1.8.1.9 | 1434656_._3_._peg_._1069 or 1434656_._3_._peg_._366 | -
rxn05236_c: 2'-Deoxyuridine 5'-triphosphate:oxydized-thioredoxin 2'-oxidoreductase | UTP + trdrd -> H2O + dUTP + trdox | cytosol | 1.17.4.2 | 1434656_._3_._peg_._95 | -
rxn00410_c: UTP:ammonia ligase(ADP-forming) | ATP + NH3 + UTP <-> ADP + Phosphate + CTP + 2 H+ | cytosol | 6.3.4.2 | 1434656_._3_._peg_._1287 | -
rxn01219_c: ATP:dCMP phosphotransferase | ATP + H+ + dCMP <-> ADP + dCDP | cytosol | 2.7.4.14, 2.7.4.25 | 1434656_._3_._peg_._896 | -
rxn01217_c: dCMP aminohydrolase | H2O + H+ + dCMP -> NH3 + dUMP | cytosol | 3.5.4.12 | 1434656_._3_._peg_._1272 | -
rxn00707_c: ITP:cytidine 5'-phosphotransferase | ITP + Cytidine <-> CMP + H+ + IDP | cytosol | 2.7.1.48 | 1434656_._3_._peg_._896 | -
rxn00715_c: ITP:uridine 5'-phosphotransferase | ITP + Uridine <-> H+ + IDP + UMP | cytosol | 2.7.1.48 | 1434656_._3_._peg_._1399 | -
rxn00713_c: GTP:uridine 5'-phosphotransferase | GTP + Uridine <-> GDP + H+ + UMP | cytosol | 2.7.1.48 | 1434656_._3_._peg_._1399 | -
rxn00119_c: ATP:UMP phosphotransferase | ATP + H+ + UMP <-> ADP + UDP | cytosol | 2.7.4.14, 2.7.4.22, 2.7.4.4 | 1434656_._3_._peg_._621 or 1434656_._3_._peg_._326 | -
rxn00709_c: ATP:uridine 5'-phosphotransferase | ATP + Uridine <-> ADP + H+ + UMP | cytosol | 2.7.1.48 | 1434656_._3_._peg_._1399 | -
rxn00369_c: GTP:cytidine 5'-phosphotransferase | GTP + Cytidine <-> GDP + CMP + H+ | cytosol | 2.7.1.-, 2.7.1.48 | 1434656_._3_._peg_._1399 | -
rxn02762_c: 2',3'-Cyclic CMP 3'-nucleotidohydrolase | H2O + 2',3'-Cyclic CMP -> H+ + 3'-CMP | cytosol | 3.1.4.16 | 1434656_._3_._peg_._881 | -
rxn02522_c: 2',3'-Cyclic UMP 3'-nucleotidohydrolase | H2O + 2',3'-Cyclic UMP -> H+ + 3'-UMP | cytosol | 3.1.4.16 | 1434656_._3_._peg_._881 | -
rxn00414_c: hydrogen-carbonate:L-glutamine amido-ligase (ADP-forming, carbamate-phosphorylating) | H2O + 2 ATP + L-Glutamine + H2CO3 -> 2 ADP + Phosphate + L-Glutamate + 2 H+ + Carbamoylphosphate | cytosol | 6.3.5.5 | 1434656_._3_._peg_._1319 and 1434656_._3_._peg_._1320 | -
rxn00365_c: ATP:cytidine 5'-phosphotransferase | ATP + Cytidine <-> ADP + CMP + H+ | cytosol | 2.7.1.-, 2.7.1.213, 2.7.1.48 | 1434656_._3_._peg_._1399 | -
rxn01800_c: Deoxycytidine aminohydrolase | H2O + H+ + Deoxycytidine -> NH3 + Deoxyuridine | cytosol | 3.5.4.14, 3.5.4.5 | 1434656_._3_._peg_._484 or 1434656_._3_._peg_._319 | -
rxn01368_c: Cytidine aminohydrolase | H2O + H+ + Cytidine -> NH3 + Uridine | cytosol | 3.5.4.5 | 1434656_._3_._peg_._484 or 1434656_._3_._peg_._319 | -
rxn01366_c: Uridine:phosphate alpha-D-ribosyltransferase | Phosphate + Uridine <-> Uracil + Ribose 1-phosphate | cytosol | 2.4.2.2, 2.4.2.3 | 1434656_._3_._peg_._1254 | -
rxn00776_c: uracil hydro-lyase (adding D-ribose 5-phosphate;pseudouridine-5'-phosphate-forming) | Uracil + ribose-5-phosphate -> H2O + Pseudouridine 5'-phosphate | cytosol | 3.2.-.-, 4.2.1.70 | 1434656_._3_._peg_._1318 and 1434656_._3_._peg_._724 and 1434656_._3_._peg_._893 | -
rxn00711_c: UMP:diphosphate phospho-alpha-D-ribosyltransferase | Uracil + PRPP -> PPi + H+ + UMP | cytosol | 2.4.2.9 | 1434656_._3_._peg_._151 | -
rxn00117_c: ATP:UDP phosphotransferase | ATP + UDP <-> ADP + UTP | cytosol | 2.7.4.6 | 1434656_._3_._peg_._1485 | -
rxn00412_c: UTP:L-glutamine amido-ligase (ADP-forming) | H2O + ATP + L-Glutamine + UTP -> ADP + Phosphate + L-Glutamate + CTP + 2 H+ | cytosol | 6.3.4.2 | 1434656_._3_._peg_._1287 | -
rxn00368_c: UTP:cytidine 5'-phosphotransferase | UTP + Cytidine <-> UDP + CMP + H+ | cytosol | 2.7.1.48 | 1434656_._3_._peg_._1399 | -

Genes: 1434656_._3_._peg_._896, 1434656_._3_._peg_._1485, 1434656_._3_._peg_._95, 1434656_._3_._peg_._1272, 1434656_._3_._peg_._1399, 1434656_._3_._peg_._881, 1434656_._3_._peg_._147, 1434656_._3_._peg_._1318, 1434656_._3_._peg_._724, 1434656_._3_._peg_._893, 1434656_._3_._peg_._151, 1434656_._3_._peg_._1287, 1434656_._3_._peg_._1319, 1434656_._3_._peg_._1320, 1434656_._3_._peg_._484, 1434656_._3_._peg_._1254, 1434656_._3_._peg_._326, 1434656_._3_._peg_._319, 1434656_._3_._peg_._621, 1434656_._3_._peg_._396, 1434656_._3_._peg_._1383, 1434656_._3_._peg_._422, 1434656_._3_._peg_._1069, 1434656_._3_._peg_._366, 1434656_._3_._peg_._534